Glycerophospholipid metabolism in Enterococcus caccae ATCC BAA-1240 (part 1 of 2)
Subsystem of AGORA 1.03 Enterococcus caccae ATCC BAA-1240, a genome-scale metabolic model of Enterococcus caccae ATCC BAA-1240. It holds 177 reactions and 23 genes.

reaction | equation | compartment | EC | gene rule | PMID
AIHPDCOATA: 14-methyl-hexa-decanoyl-ACP[acyl-carrier-protein] transferase | 14-methyl-hexa-decanoyl-ACP + Coenzyme A <=> acyl carrier protein + fa12coa,Anteiso-C17:0 CoA Anteisoheptadecanoyl-CoA | cytosol | - | g.30368.CDS.76 | -
2MBCOATA: 2-methylbutanoyl-CoA[acyl-carrier-protein] transferase | 2-methylbutanoyl-CoA(4-) + acyl carrier protein <=> 2-methylbutanoyl-ACP,2-methylbutyryl-ACP + Coenzyme A | cytosol | - | g.30368.CDS.76 | -
AIPDCOATA: 12-methyl-tetra-decanoyl-ACP[acyl-carrier-protein] transferase | 12-methyl-tetra-decanoyl-ACP + Coenzyme A <=> acyl carrier protein + fa4coa,Anteiso-C15:0 CoA Anteisopentadecanoyl-CoA | cytosol | - | g.30368.CDS.76 | -
IBCOATA: 2-methylpropionyl-CoA[acyl-carrier-protein] transferase | acyl carrier protein + isobutyryl-CoA(4-) <=> 2-methylpropionyl-ACP,isobutyryl-ACP + Coenzyme A | cytosol | - | g.30368.CDS.76 | -
IHDCOATA: 14-methyl-pentadecanoyl-ACP[acyl-carrier-protein] transferase | 14-methyl-pentadecanoyl-ACP + Coenzyme A <=> acyl carrier protein + fa6coa,Iso-C16:0 CoA Isohexadecanoyl-CoA | cytosol | - | g.30368.CDS.76 | -
IHPDCOATA: 15-methyl-hexa-decanoyl-ACP[acyl-carrier-protein] transferase | 15-methyl-hexa-decanoyl-ACP + Coenzyme A <=> acyl carrier protein + fa11coa, Iso-C17:0 CoA Isoheptadecanoyl-CoA | cytosol | - | g.30368.CDS.76 | -
IPDCOATA: 13-methyl-tetra-decanoyl-ACP[acyl-carrier-protein] transferase | 13-methyl-tetra-decanoyl-ACP + Coenzyme A <=> acyl carrier protein + fa3coa,Iso-C15:0 CoA Isopentadecanoyl-CoA | cytosol | - | g.30368.CDS.76 | -
ITDCOATA: 12-methyl-tridecanoyl-ACP[acyl-carrier-protein] transferase | 12-methyl-tridecanoyl-ACP + Coenzyme A <=> acyl carrier protein + fa1coa,Iso-C14:0 CoA Isotetradecanoyl-CoA | cytosol | - | g.30368.CDS.76 | -
IVCOATA: 3-methylbutanoyl-CoA[acyl-carrier-protein] transferase | acyl carrier protein + Isovaleryl-CoA <=> 3-methylbutanoyl-ACP,isovaleryl-ACP + Coenzyme A | cytosol | - | g.30368.CDS.76 | -
PMTCOATA: hexadecanoyl-ACP[acyl-carrier-protein] transferase | Coenzyme A + Palmitoyl-ACP (n-C16:0ACP) <=> acyl carrier protein + Palmitoyl-CoA (n-C16:0CoA) | cytosol | - | g.30368.CDS.76 | -
STCOATA: stearyl-ACP[acyl-carrier-protein] transferase | Coenzyme A + Octadecanoyl-ACP (n-C18:0ACP) <=> acyl carrier protein + Stearoyl-CoA (n-C18:0CoA) | cytosol | - | g.30368.CDS.76 | -
TDCOATA: tetradecanoyl-ACP[acyl-carrier-protein] transferase | Coenzyme A + Myristoyl-ACP (n-C14:0ACP) <=> acyl carrier protein + Tetradecanoyl-CoA (n-C14:0CoA) | cytosol | - | g.30368.CDS.76 | -
ACOAAGPAT140: myristoyl-1-acylglycerol-3-phosphate O-acyltransferase | 1-tetradecanoyl-sn-glycerol 3-phosphate + Tetradecanoyl-CoA (n-C14:0CoA) => Coenzyme A + 1,2-ditetradecanoyl-sn-glycerol 3-phosphate | cytosol | - | g.30368.CDS.987 | -
DASYN140: CDP-diacylglycerol synthetase (n-C14:0) | CTP + proton + 1,2-ditetradecanoyl-sn-glycerol 3-phosphate => CDP-1,2-ditetradecanoylglycerol + Diphosphate | cytosol | 2.7.7.41 | g.30368.CDS.355 | -
PGSA140: Phosphatidylglycerol synthase (n-C14:0) | CDP-1,2-ditetradecanoylglycerol + Glycerol 3-phosphate => CMP + proton + Phosphatidylglycerophosphate (ditetradecanoyl, n-C14:0) | cytosol | - | g.30368.CDS.2023 | -
PSSA140: Phosphatidylserine syntase (n-C14:0) | CDP-1,2-ditetradecanoylglycerol + L-serine => CMP + proton + phosphatidylserine (ditetradecanoyl, n-C14:0) | cytosol | - | g.30368.CDS.2303 | -
PSD140: Phosphatidylserine decarboxylase (n-C14:0) | proton + phosphatidylserine (ditetradecanoyl, n-C14:0) => carbon dioxide + phosphatidylethanolamine (ditetradecanoyl, n-C14:0) | cytosol | - | g.30368.CDS.2782 | -
ACOAAGPAT180: stearoyl-1-acylglycerol-3-phosphate O-acyltransferase | 1-octadecanoyl-sn-glycerol 3-phosphate + Stearoyl-CoA (n-C18:0CoA) => Coenzyme A + 1,2-dioctadecanoyl-sn-glycerol 3-phosphate | cytosol | - | g.30368.CDS.987 | -
DASYN180: CDP-diacylglycerol synthetase (n-C18:0) | CTP + proton + 1,2-dioctadecanoyl-sn-glycerol 3-phosphate => CDP-1,2-dioctadecanoylglycerol + Diphosphate | cytosol | 2.7.7.41 | g.30368.CDS.355 | -
PGSA180: Phosphatidylglycerol synthase (n-C18:0) | CDP-1,2-dioctadecanoylglycerol + Glycerol 3-phosphate => CMP + proton + Phosphatidylglycerophosphate (dioctadecanoyl, n-C18:0) | cytosol | 2.7.8.5 | g.30368.CDS.2023 | -
PGPP180: phosphatidylglycerol phosphate phosphatase (n-C18:0) | Water + Phosphatidylglycerophosphate (dioctadecanoyl, n-C18:0) => Phosphatidylglycerol (dioctadecanoyl, n-C18:0) + hydrogenphosphate | cytosol | 3.1.3.27 | unknown gene | -
CLPNS180: stearoyl-cardiolipin synthase | 2 Phosphatidylglycerol (dioctadecanoyl, n-C18:0) <=> cardiolipin (tetraoctadecanoyl, n-C18:0) + Glycerol | cytosol | - | g.30368.CDS.95 or g.30368.CDS.1270 | -
CLPNS140: myristoyl-cardiolipin synthase | 2 Phosphatidylglycerol (ditetradecanoyl, n-C14:0) <=> cardiolipin (tetratetradecanoyl, n-C14:0) + Glycerol | cytosol | - | g.30368.CDS.1270 or g.30368.CDS.95 | -
CLPNS160: palmitoyl-cardiolipin synthase | 2 Phosphatidylglycerol (dihexadecanoyl, n-C16:0) <=> cardiolipin (tetrahexadecanoyl, n-C16:0) + Glycerol | cytosol | - | g.30368.CDS.1270 or g.30368.CDS.95 | -
CLPNSAI15: anteisopentadecanoyl-cardiolipin synthase | 2 Phosphatidylglycerol (12-methyl-tetradecanoyl, anteiso-C15) <=> cardiolipin (12-methyl-tetradecanoyl, anteiso-C15) + Glycerol | cytosol | - | g.30368.CDS.95 or g.30368.CDS.1270 | -
CLPNSAI17: anteisoheptadecanoyl-cardiolipin synthase | 2 Phosphatidylglycerol (14-methyl-hexadecanoyl, anteiso-C17) <=> cardiolipin (14-methyl-hexadecanoyl, anteiso-C17) + Glycerol | cytosol | - | g.30368.CDS.95 or g.30368.CDS.1270 | -
CLPNSI14: isotetradecanoyl-cardiolipin synthase | 2 Phosphatidylglycerol (12-methyltridecanoyl, iso-C14) <=> cardiolipin (12-methyl-tridecanoyl, iso-C14) + Glycerol | cytosol | - | g.30368.CDS.1270 or g.30368.CDS.95 | -
CLPNSI15: isopentadecanoyl-cardiolipin synthase | 2 Phosphatidylglycerol (13-methyltetradecanoyl, iso-C15) <=> cardiolipin (13-methyl-tetradecanoyl, iso-C15) + Glycerol | cytosol | - | g.30368.CDS.1270 or g.30368.CDS.95 | -
CLPNSI16: isohexadecanoyl-cardiolipin synthase | 2 Phosphatidylglycerol (14-methylpentadecanoyl, iso-C16) <=> cardiolipin (14-methyl-pentadecanoyl, iso-C16) + Glycerol | cytosol | - | g.30368.CDS.95 or g.30368.CDS.1270 | -
CLPNSI17: isoheptadecanoyl-cardiolipin synthase | 2 Phosphatidylglycerol (15-methyl-hexadecanoyl, iso-C17) <=> cardiolipin (15-methyl-hexadecanoyl, iso-C17) + Glycerol | cytosol | - | g.30368.CDS.95 or g.30368.CDS.1270 | -
GLYCDx: Glycerol dehydrogenase | Glycerol + Nicotinamide adenine dinucleotide => glycerone + proton + Nicotinamide adenine dinucleotide - reduced | cytosol | 1.1.1.6 | (g.30368.CDS.1658 or g.30368.CDS.2270) or (g.30368.CDS.1658 or g.30368.CDS.2270) | -
GLYK: Glycerol Kinase | ATP + Glycerol => ADP + Glycerol 3-phosphate + proton | cytosol | 2.7.1.30 | g.30368.CDS.715 or g.30368.CDS.1772 | -
G3PAT120: glycerol-3-phosphate acyltransferase (C12:0) | Dodecanoyl-ACP (n-C12:0ACP) + Glycerol 3-phosphate => 1-acyl-sn-glycerol 3-phosphate(2-) + acyl carrier protein | cytosol | 2.3.1.15 | g.30368.CDS.262 and g.30368.CDS.2125 | -
AGPAT120: 1-tetradecanoyl-sn-glycerol 3-phosphate O-acyltransferase (n-C12:0) | 1-acyl-sn-glycerol 3-phosphate(2-) + Dodecanoyl-ACP (n-C12:0ACP) => acyl carrier protein + 1,2-didodecanoyl-sn-glycerol 3-phosphate | cytosol | 2.3.1.51 | g.30368.CDS.987 | -
DASYN120: CDP-diacylglycerol synthetase (n-C12:0) | CTP + proton + 1,2-didodecanoyl-sn-glycerol 3-phosphate => CDP-1,2-didodecanoylglycerol + Diphosphate | cytosol | 2.7.7.41 | g.30368.CDS.355 | -
PGSA120: Phosphatidylglycerol synthase (n-C12:0) | CDP-1,2-didodecanoylglycerol + Glycerol 3-phosphate => CMP + proton + Phosphatidylglycerophosphate (didodecanoyl, n-C12:0) | cytosol | 2.7.8.5 | g.30368.CDS.2023 | -
PSSA120: Phosphatidylserine syntase (n-C12:0) | CDP-1,2-didodecanoylglycerol + L-serine => CMP + proton + phosphatidylserine (didodecanoyl, n-C12:0) | cytosol | 2.7.8.8 | g.30368.CDS.2303 | -
PSD120: Phosphatidylserine decarboxylase (n-C12:0) | proton + phosphatidylserine (didodecanoyl, n-C12:0) => carbon dioxide + phosphatidylethanolamine (didodecanoyl, n-C12:0) | cytosol | 4.1.1.65 | g.30368.CDS.2782 | -
LPLIPAL1A120: Lysophospholipase L1 (2-acylglycerophosphotidate, n-C12:0) | 1-acyl-sn-glycerol 3-phosphate(2-) + Water => laurate + Glycerol 3-phosphate + proton | cytosol | - | g.30368.CDS.31 | -
G3PAT140: glycerol-3-phosphate acyltransferase (C14:0) | Glycerol 3-phosphate + Myristoyl-ACP (n-C14:0ACP) => 1-tetradecanoyl-sn-glycerol 3-phosphate + acyl carrier protein | cytosol | 2.3.1.15 | g.30368.CDS.2125 and g.30368.CDS.262 | -
AGPAT140: 1-tetradecanoyl-sn-glycerol 3-phosphate O-acyltransferase (n-C14:0) | 1-tetradecanoyl-sn-glycerol 3-phosphate + Myristoyl-ACP (n-C14:0ACP) => acyl carrier protein + 1,2-ditetradecanoyl-sn-glycerol 3-phosphate | cytosol | 2.3.1.51 | g.30368.CDS.987 | -
LPLIPAL1A140: Lysophospholipase L1 (2-acylglycerophosphotidate, n-C14:0) | 1-tetradecanoyl-sn-glycerol 3-phosphate + Water => Glycerol 3-phosphate + proton + tetradecanoate (n-C14:0) | cytosol | - | g.30368.CDS.31 | -
G3PAT141: glycerol-3-phosphate acyltransferase (C14:1) | Glycerol 3-phosphate + cis-tetradec-7-enoyl-[acyl-carrier protein] (n-C14:1) => 1-tetradec-7-enoyl-sn-glycerol 3-phosphate + acyl carrier protein | cytosol | 2.3.1.15 | g.30368.CDS.2125 and g.30368.CDS.262 | -
AGPAT141: 1-tetradec-7-enoyl-sn-glycerol 3-phosphate O-acyltransferase (n-C14:1) | 1-tetradec-7-enoyl-sn-glycerol 3-phosphate + cis-tetradec-7-enoyl-[acyl-carrier protein] (n-C14:1) => acyl carrier protein + 1,2-ditetradec-7-enoyl-sn-glycerol 3-phosphate | cytosol | 2.3.1.51 | g.30368.CDS.987 | -
DASYN141: CDP-diacylglycerol synthetase (n-C14:1) | CTP + proton + 1,2-ditetradec-7-enoyl-sn-glycerol 3-phosphate => CDP-1,2-ditetradec-7-enoylglycerol + Diphosphate | cytosol | 2.7.7.41 | g.30368.CDS.355 | -
PGSA141: Phosphatidylglycerol synthase (n-C14:1) | CDP-1,2-ditetradec-7-enoylglycerol + Glycerol 3-phosphate => CMP + proton + Phosphatidylglycerophosphate (ditetradec-7-enoyl, n-C14:1) | cytosol | - | g.30368.CDS.2023 | -
PSSA141: Phosphatidylserine syntase (n-C14:1) | CDP-1,2-ditetradec-7-enoylglycerol + L-serine => CMP + proton + phosphatidylserine (ditetradec-7-enoyl, n-C14:1) | cytosol | - | g.30368.CDS.2303 | -
PSD141: Phosphatidylserine decarboxylase (n-C14:1) | proton + phosphatidylserine (ditetradec-7-enoyl, n-C14:1) => carbon dioxide + phosphatidylethanolamine (ditetradec-7-enoyl, n-C14:1) | cytosol | - | g.30368.CDS.2782 | -
LPLIPAL1A141: Lysophospholipase L1 (2-acylglycerophosphotidate, n-C14:1) | 1-tetradec-7-enoyl-sn-glycerol 3-phosphate + Water => Glycerol 3-phosphate + proton + tetradecenoate (n-C14:1) | cytosol | - | g.30368.CDS.31 | -
G3PAT160: glycerol-3-phosphate acyltransferase (C16:0) | Glycerol 3-phosphate + Palmitoyl-ACP (n-C16:0ACP) => 1-hexadecanoyl-sn-glycerol 3-phosphate + acyl carrier protein | cytosol | 2.3.1.15 | g.30368.CDS.2125 and g.30368.CDS.262 | -
ACOAAGPAT160: palmitoyl-1-acylglycerol-3-phosphate O-acyltransferase | 1-hexadecanoyl-sn-glycerol 3-phosphate + Palmitoyl-CoA (n-C16:0CoA) => Coenzyme A + 1,2-dihexadecanoyl-sn-glycerol 3-phosphate | cytosol | - | g.30368.CDS.987 | -
DASYN160: CDP-diacylglycerol synthetase (n-C16:0) | CTP + proton + 1,2-dihexadecanoyl-sn-glycerol 3-phosphate => CDP-1,2-dihexadecanoylglycerol + Diphosphate | cytosol | 2.7.7.41 | g.30368.CDS.355 | -
PGSA160: Phosphatidylglycerol synthase (n-C16:0) | CDP-1,2-dihexadecanoylglycerol + Glycerol 3-phosphate => CMP + proton + Phosphatidylglycerophosphate (dihexadecanoyl, n-C16:0) | cytosol | 2.7.8.5 | g.30368.CDS.2023 | -
PSSA160: Phosphatidylserine syntase (n-C16:0) | CDP-1,2-dihexadecanoylglycerol + L-serine => CMP + proton + phosphatidylserine (dihexadecanoyl, n-C16:0) | cytosol | 2.7.8.8 | g.30368.CDS.2303 | -
PSD160: Phosphatidylserine decarboxylase (n-C16:0) | proton + phosphatidylserine (dihexadecanoyl, n-C16:0) => carbon dioxide + phosphatidylethanolamine (dihexadecanoyl, n-C16:0) | cytosol | 4.1.1.65 | g.30368.CDS.2782 | -
AGPAT160: 1-hexadecanoyl-sn-glycerol 3-phosphate O-acyltransferase (n-C16:0) | 1-hexadecanoyl-sn-glycerol 3-phosphate + Palmitoyl-ACP (n-C16:0ACP) => acyl carrier protein + 1,2-dihexadecanoyl-sn-glycerol 3-phosphate | cytosol | 2.3.1.51 | g.30368.CDS.987 | -
LPLIPAL1A160: Lysophospholipase L1 (2-acylglycerophosphotidate, n-C16:0) | 1-hexadecanoyl-sn-glycerol 3-phosphate + Water => Glycerol 3-phosphate + proton + Hexadecanoate (n-C16:0) | cytosol | - | g.30368.CDS.31 | -
G3PAT161: glycerol-3-phosphate acyltransferase (C16:1) | Glycerol 3-phosphate + cis-hexadec-9-enoyl-[acyl-carrier protein] (n-C16:1) => 1-hexadec-9-enoyl-sn-glycerol 3-phosphate + acyl carrier protein | cytosol | 2.3.1.15 | g.30368.CDS.262 and g.30368.CDS.2125 | -
AGPAT161: 1-hexadec-7-enoyl-sn-glycerol 3-phosphate O-acyltransferase (n-C16:1) | 1-hexadec-9-enoyl-sn-glycerol 3-phosphate + cis-hexadec-9-enoyl-[acyl-carrier protein] (n-C16:1) => acyl carrier protein + 1,2-dihexadec-9-enoyl-sn-glycerol 3-phosphate | cytosol | 2.3.1.51 | g.30368.CDS.987 | -
DASYN161: CDP-diacylglycerol synthetase (n-C16:1) | CTP + proton + 1,2-dihexadec-9-enoyl-sn-glycerol 3-phosphate => CDP-1,2-dihexadec-9-enoylglycerol + Diphosphate | cytosol | 2.7.7.41 | g.30368.CDS.355 | -
PGSA161: Phosphatidylglycerol synthase (n-C16:1) | CDP-1,2-dihexadec-9-enoylglycerol + Glycerol 3-phosphate => CMP + proton + Phosphatidylglycerophosphate (dihexadec-9-enoyl, n-C16:1) | cytosol | 2.7.8.5 | g.30368.CDS.2023 | -
PSSA161: Phosphatidylserine syntase (n-C16:1) | CDP-1,2-dihexadec-9-enoylglycerol + L-serine => CMP + proton + phosphatidylserine (dihexadec-9-enoyl, n-C16:1) | cytosol | 2.7.8.8 | g.30368.CDS.2303 | -
PSD161: Phosphatidylserine decarboxylase (n-C16:1) | proton + phosphatidylserine (dihexadec-9-enoyl, n-C16:1) => carbon dioxide + phosphatidylethanolamine (dihexadec-9enoyl, n-C16:1) | cytosol | 4.1.1.65 | g.30368.CDS.2782 | -
LPLIPAL1A161: Lysophospholipase L1 (2-acylglycerophosphotidate, n-C16:1) | 1-hexadec-9-enoyl-sn-glycerol 3-phosphate + Water => Glycerol 3-phosphate + proton + Hexadecenoate (n-C16:1) | cytosol | - | g.30368.CDS.31 | -
G3PAT180: glycerol-3-phosphate acyltransferase (C18:0) | Glycerol 3-phosphate + Octadecanoyl-ACP (n-C18:0ACP) => 1-octadecanoyl-sn-glycerol 3-phosphate + acyl carrier protein | cytosol | 2.3.1.15 | g.30368.CDS.2125 and g.30368.CDS.262 | -
AGPAT180: 1-octadecanoyl-sn-glycerol 3-phosphate O-acyltransferase (n-C18:0) | 1-octadecanoyl-sn-glycerol 3-phosphate + Octadecanoyl-ACP (n-C18:0ACP) => acyl carrier protein + 1,2-dioctadecanoyl-sn-glycerol 3-phosphate | cytosol | 2.3.1.51 | g.30368.CDS.987 | -
PAPA180: Phosphatidate phosphatase (n-C18:0) | Water + 1,2-dioctadecanoyl-sn-glycerol 3-phosphate => 1,2-Diacyl-sn-glycerol (dioctadecanoyl, n-C18:0) + hydrogenphosphate | cytosol | - | - | -
DAGK180: diacylglycerol kinase (n-C18:0) | 1,2-Diacyl-sn-glycerol (dioctadecanoyl, n-C18:0) + ATP => ADP + proton + 1,2-dioctadecanoyl-sn-glycerol 3-phosphate | cytosol | - | g.30368.CDS.362 | -
LPLIPAL1A180: Lysophospholipase L1 (2-acylglycerophosphotidate, n-C18:0) | 1-octadecanoyl-sn-glycerol 3-phosphate + Water => Glycerol 3-phosphate + proton + octadecanoate (n-C18:0) | cytosol | - | g.30368.CDS.31 | -
G3PAT181: glycerol-3-phosphate acyltransferase (C18:1) | Glycerol 3-phosphate + cis-octadec-11-enoyl-[acyl-carrier protein] (n-C18:1) => 1-octadec-11-enoyl-sn-glycerol 3-phosphate + acyl carrier protein | cytosol | 2.3.1.15 | g.30368.CDS.2125 and g.30368.CDS.262 | -
AGPAT181: 1-octadec-7-enoyl-sn-glycerol 3-phosphate O-acyltransferase (n-C18:1) | 1-octadec-11-enoyl-sn-glycerol 3-phosphate + cis-octadec-11-enoyl-[acyl-carrier protein] (n-C18:1) => acyl carrier protein + 1,2-dioctadec-11-enoyl-sn-glycerol 3-phosphate | cytosol | 2.3.1.51 | g.30368.CDS.987 | -
DASYN181: CDP-diacylglycerol synthetase (n-C18:1) | CTP + proton + 1,2-dioctadec-11-enoyl-sn-glycerol 3-phosphate => CDP-1,2-dioctadec-11-enoylglycerol + Diphosphate | cytosol | 2.7.7.41 | g.30368.CDS.355 | -
PGSA181: Phosphatidylglycerol synthase (n-C18:1) | CDP-1,2-dioctadec-11-enoylglycerol + Glycerol 3-phosphate => CMP + proton + Phosphatidylglycerophosphate (dioctadec-11-enoyl, n-C18:1) | cytosol | 2.7.8.5 | g.30368.CDS.2023 | -
PSSA181: Phosphatidylserine syntase (n-C18:1) | CDP-1,2-dioctadec-11-enoylglycerol + L-serine => CMP + proton + phosphatidylserine (dioctadec-11-enoyl, n-C18:1) | cytosol | 2.7.8.8 | g.30368.CDS.2303 | -
PSD181: Phosphatidylserine decarboxylase (n-C18:1) | proton + phosphatidylserine (dioctadec-11-enoyl, n-C18:1) => carbon dioxide + phosphatidylethanolamine (dioctadec-11-enoyl, n-C18:1) | cytosol | 4.1.1.65 | g.30368.CDS.2782 | -
LPLIPAL1A181: Lysophospholipase L1 (2-acylglycerophosphotidate, n-C18:1) | 1-octadec-11-enoyl-sn-glycerol 3-phosphate + Water => Glycerol 3-phosphate + proton + octadecenoate (n-C18:1) | cytosol | - | g.30368.CDS.31 | -
G3PATAI15: anteisopentadecanoyl-glycerol-3-phosphate O-acyltransferase | fa4coa,Anteiso-C15:0 CoA Anteisopentadecanoyl-CoA + Glycerol 3-phosphate + proton => 1-anteisopentadecanoyl-sn-glycerol 3-phosphate (12-methyl-tetradecanoyl, anteiso-C15) + Coenzyme A | cytosol | - | g.30368.CDS.262 and g.30368.CDS.2125 | -
ACOAAGPATAI15: anteisopentadecanoyl-1-acylglycerol-3-phosphate O-acyltransferase | 1-anteisopentadecanoyl-sn-glycerol 3-phosphate (12-methyl-tetradecanoyl, anteiso-C15) + fa4coa,Anteiso-C15:0 CoA Anteisopentadecanoyl-CoA => Coenzyme A + proton + 1,2-dianteisopentadecanoyl-sn-glycerol 3-phosphate (12-methyl-tetradecanoyl, anteiso-C15) | cytosol | - | g.30368.CDS.987 | -
DASYNAI15: anteisopentadecanoyl-phosphatidate cytidylyltransferase | CTP + proton + 1,2-dianteisopentadecanoyl-sn-glycerol 3-phosphate (12-methyl-tetradecanoyl, anteiso-C15) => CDP-1,2-dianteisopentadecanoylglycerol (12-methyl-tetradecanoyl, anteiso-C15) + Diphosphate | cytosol | - | g.30368.CDS.355 | -
PGSAAI15: anteisopentadecanoyl-CDPdiacylglycerolsn-glycerol-3-phosphate 3-phosphatidyltransferase | CDP-1,2-dianteisopentadecanoylglycerol (12-methyl-tetradecanoyl, anteiso-C15) + Glycerol 3-phosphate => CMP + proton + Phosphatidylglycerophosphate (12-methyl-tetradecanoyl, anteiso-C15) | cytosol | - | g.30368.CDS.2023 | -
PSSAAI15: anteisopentadecanoyl-CDPdiacylglycerol-serine O-phosphatidyltransferase | CDP-1,2-dianteisopentadecanoylglycerol (12-methyl-tetradecanoyl, anteiso-C15) + L-serine => CMP + proton + Phosphatidylserine (12-methyl-tetradecanoyl, anteiso-C15) | cytosol | - | g.30368.CDS.2303 | -
PSDAI15: anteisopentadecanoyl-phosphatidylserine decarboxylase | proton + Phosphatidylserine (12-methyl-tetradecanoyl, anteiso-C15) => carbon dioxide + Phosphatidylethanolamine (12-methyl-tetradecanoyl, anteiso-C15) | cytosol | - | g.30368.CDS.2782 | -
G3PATAI17: anteisoheptadecanoyl-glycerol-3-phosphate O-acyltransferase | fa12coa,Anteiso-C17:0 CoA Anteisoheptadecanoyl-CoA + Glycerol 3-phosphate => 1-anteisoheptadecanoyl-sn-glycerol 3-phosphate (14-methyl-hexadecanoyl, anteiso-C17) + Coenzyme A | cytosol | - | g.30368.CDS.262 and g.30368.CDS.2125 | -
ACOAAGPATAI17: anteisoheptadecanoyl-1-acylglycerol-3-phosphate O-acyltransferase | 1-anteisoheptadecanoyl-sn-glycerol 3-phosphate (14-methyl-hexadecanoyl, anteiso-C17) + fa12coa,Anteiso-C17:0 CoA Anteisoheptadecanoyl-CoA => Coenzyme A + 1,2-dianteisoheptadecanoyl-sn-glycerol 3-phosphate (14-methyl-hexadecanoyl, anteiso-C17) | cytosol | - | g.30368.CDS.987 | -
DASYNAI17: anteisoheptadecanoyl-phosphatidate cytidylyltransferase | CTP + proton + 1,2-dianteisoheptadecanoyl-sn-glycerol 3-phosphate (14-methyl-hexadecanoyl, anteiso-C17) => CDP-1,2-dianteisoheptadecanoylglycerol (14-methyl-hexadecanoyl, anteiso-C17) + Diphosphate | cytosol | - | g.30368.CDS.355 | -
PGSAAI17: anteisoheptadecanoyl-CDPdiacylglycerolsn-glycerol-3-phosphate 3-phosphatidyltransferase | CDP-1,2-dianteisoheptadecanoylglycerol (14-methyl-hexadecanoyl, anteiso-C17) + Glycerol 3-phosphate => CMP + proton + Phosphatidylglycerophosphate (14-methyl-hexadecanoyl, anteiso-C17) | cytosol | - | g.30368.CDS.2023 | -
PGPPAI17: anteisoheptadecanoyl-Phosphatidylglycerophosphate phosphohydrolase | Water + Phosphatidylglycerophosphate (14-methyl-hexadecanoyl, anteiso-C17) => Phosphatidylglycerol (14-methyl-hexadecanoyl, anteiso-C17) + hydrogenphosphate | cytosol | - | unknown gene | -
PSSAAI17: anteisoheptadecanoyl-CDPdiacylglycerol-serine O-phosphatidyltransferase | CDP-1,2-dianteisoheptadecanoylglycerol (14-methyl-hexadecanoyl, anteiso-C17) + L-serine => CMP + proton + Phosphatidylserine (14-methyl-hexadecanoyl, anteiso-C17) | cytosol | - | g.30368.CDS.2303 | -
PSDAI17: anteisoheptadecanoyl-phosphatidylserine decarboxylase | proton + Phosphatidylserine (14-methyl-hexadecanoyl, anteiso-C17) => carbon dioxide + Phosphatidylethanolamine (14-methyl-hexadecanoyl, anteiso-C17) | cytosol | - | g.30368.CDS.2782 | -
PAAI17P: anteisoheptadecanoyl-phosphatidic acid phosphatase | Water + 1,2-dianteisoheptadecanoyl-sn-glycerol 3-phosphate (14-methyl-hexadecanoyl, anteiso-C17) => 1,2-Dianteisoheptadecanoyl-sn-glycerol + hydrogenphosphate | cytosol | - | - | -